Transport, extracellular in Ruminococcaceae nov ERR1022313
Subsystem of AGORA2 Ruminococcaceae nov ERR1022313, a genome-scale metabolic model of Ruminococcaceae nov ERR1022313, version 2.01. It holds 104 reactions and 105 genes.

1. Acetaldehyde Reversible Transport
   Acetaldehyde [extracellular space] ⇌ Acetaldehyde [cytosol]

2. N-Acetyl-D-glucosamine transport via PEP:Pyr PTS, EC 2.7.1.69
   N-acetyl-D-glucosamine [extracellular space] + Phosphoenolpyruvate [cytosol] → N-acetyl-D-glucosamine 6-phosphate(2-) [cytosol] + Pyruvate [cytosol]
   Genes: ERR1022313.contigs.RAST.CDS.80 and unknown genes and (ERR1022313.contigs.RAST.CDS.2587 or ERR1022313.contigs.RAST.CDS.1648)

3. L-alanyl-L-aspartate transport via ABC system
   L-alanyl-L-aspartate [extracellular space] + ATP [cytosol] + H2O [cytosol] → ADP [cytosol] + L-alanyl-L-aspartate [cytosol] + H+ [cytosol] + phosphate [cytosol]
   Genes: (ERR1022313.contigs.RAST.CDS.1490 or ERR1022313.contigs.RAST.CDS.2346 or ERR1022313.contigs.RAST.CDS.1153) or ERR1022313.contigs.RAST.CDS.2347 or ERR1022313.contigs.RAST.CDS.3269 or (ERR1022313.contigs.RAST.CDS.2283 or ERR1022313.contigs.RAST.CDS.2345 or ERR1022313.contigs.RAST.CDS.1491)

4. L-alanyl-L-glutamine transport via ABC system
   L-alanyl-L-glutamine [extracellular space] + ATP [cytosol] + H2O [cytosol] → ADP [cytosol] + L-alanyl-L-glutamine [cytosol] + H+ [cytosol] + phosphate [cytosol]
   Genes: (ERR1022313.contigs.RAST.CDS.1153 or ERR1022313.contigs.RAST.CDS.2346 or ERR1022313.contigs.RAST.CDS.1490) or ERR1022313.contigs.RAST.CDS.2347 or ERR1022313.contigs.RAST.CDS.3269 or (ERR1022313.contigs.RAST.CDS.2345 or ERR1022313.contigs.RAST.CDS.1491 or ERR1022313.contigs.RAST.CDS.2283)

5. L-alanyl-L-glutamate transport via ABC system
   L-alanyl-L-glutamate [extracellular space] + ATP [cytosol] + H2O [cytosol] → ADP [cytosol] + L-alanyl-L-glutamate [cytosol] + H+ [cytosol] + phosphate [cytosol]
   Genes: (ERR1022313.contigs.RAST.CDS.1490 or ERR1022313.contigs.RAST.CDS.2346 or ERR1022313.contigs.RAST.CDS.1153) or ERR1022313.contigs.RAST.CDS.2347 or ERR1022313.contigs.RAST.CDS.3269 or (ERR1022313.contigs.RAST.CDS.2283 or ERR1022313.contigs.RAST.CDS.2345 or ERR1022313.contigs.RAST.CDS.1491)

6. L-alanylglycine transport via ABC system
   L-alanylglycine [extracellular space] + ATP [cytosol] + H2O [cytosol] → ADP [cytosol] + L-alanylglycine [cytosol] + H+ [cytosol] + phosphate [cytosol]
   Genes: (ERR1022313.contigs.RAST.CDS.1153 or ERR1022313.contigs.RAST.CDS.1490 or ERR1022313.contigs.RAST.CDS.2346) or ERR1022313.contigs.RAST.CDS.2347 or ERR1022313.contigs.RAST.CDS.3269 or (ERR1022313.contigs.RAST.CDS.1491 or ERR1022313.contigs.RAST.CDS.2345 or ERR1022313.contigs.RAST.CDS.2283)

7. L-alanyl-L-histidine transport via ABC system
   L-alanyl-L-histidine [extracellular space] + ATP [cytosol] + H2O [cytosol] → ADP [cytosol] + L-alanyl-L-histidine [cytosol] + H+ [cytosol] + phosphate [cytosol]
   Genes: (ERR1022313.contigs.RAST.CDS.1153 or ERR1022313.contigs.RAST.CDS.1490 or ERR1022313.contigs.RAST.CDS.2346) or ERR1022313.contigs.RAST.CDS.2347 or ERR1022313.contigs.RAST.CDS.3269 or (ERR1022313.contigs.RAST.CDS.1491 or ERR1022313.contigs.RAST.CDS.2345 or ERR1022313.contigs.RAST.CDS.2283)

8. L-alanyl-L-leucine transport via ABC system
   L-alanyl-L-leucine [extracellular space] + ATP [cytosol] + H2O [cytosol] → ADP [cytosol] + L-alanyl-L-leucine [cytosol] + H+ [cytosol] + phosphate [cytosol]
   Genes: (ERR1022313.contigs.RAST.CDS.1153 or ERR1022313.contigs.RAST.CDS.1490 or ERR1022313.contigs.RAST.CDS.2346) or ERR1022313.contigs.RAST.CDS.2347 or ERR1022313.contigs.RAST.CDS.3269 or (ERR1022313.contigs.RAST.CDS.2283 or ERR1022313.contigs.RAST.CDS.1491 or ERR1022313.contigs.RAST.CDS.2345)

9. L-alanyl-L-threonine transport via ABC system
   L-alanyl-L-threonine [extracellular space] + ATP [cytosol] + H2O [cytosol] → ADP [cytosol] + L-alanyl-L-threonine [cytosol] + H+ [cytosol] + phosphate [cytosol]
   Genes: (ERR1022313.contigs.RAST.CDS.1153 or ERR1022313.contigs.RAST.CDS.2346 or ERR1022313.contigs.RAST.CDS.1490) or ERR1022313.contigs.RAST.CDS.2347 or ERR1022313.contigs.RAST.CDS.3269 or (ERR1022313.contigs.RAST.CDS.1491 or ERR1022313.contigs.RAST.CDS.2345 or ERR1022313.contigs.RAST.CDS.2283)

10. Alanine-Sodium symporter
   L-alanine [extracellular space] + Sodium [extracellular space] ⇌ L-alanine [cytosol] + Sodium [cytosol]
   Genes: ERR1022313.contigs.RAST.CDS.5623

11. arbutin transport via PEP:Pyr PTS
   Arbutin [extracellular space] + Phosphoenolpyruvate [cytosol] → Arbutin 6-phosphate [cytosol] + Pyruvate [cytosol]
   Genes: unknown genes and (ERR1022313.contigs.RAST.CDS.1648 or ERR1022313.contigs.RAST.CDS.2587) and ERR1022313.contigs.RAST.CDS.80 and unknown gene

12. L-arabinose transport via ABC system, EC 3.6.3.17
   L-arabinose [extracellular space] + ATP [cytosol] + H2O [cytosol] → ADP [cytosol] + L-arabinose [cytosol] + H+ [cytosol] + phosphate [cytosol]
   Genes: ((ERR1022313.contigs.RAST.CDS.1871 or ERR1022313.contigs.RAST.CDS.4166) and (ERR1022313.contigs.RAST.CDS.4165 or ERR1022313.contigs.RAST.CDS.3179) and (ERR1022313.contigs.RAST.CDS.4164 or ERR1022313.contigs.RAST.CDS.3835)) or (ERR1022313.contigs.RAST.CDS.2427 or ERR1022313.contigs.RAST.CDS.3365)

13. arsenobetaine transport in via proton symport
   Arsenobetaine [extracellular space] + H+ [extracellular space] ⇌ Arsenobetaine [cytosol] + H+ [cytosol]
   Genes: ERR1022313.contigs.RAST.CDS.563

14. Biotin transport via ABC system
   ATP [cytosol] + Biotin [extracellular space] + H2O [cytosol] → ADP [cytosol] + Biotin [cytosol] + H+ [cytosol] + phosphate [cytosol]
   Genes: ERR1022313.contigs.RAST.CDS.2145 or ERR1022313.contigs.RAST.CDS.3799

15. Calcium transport via proton antiport, irreversible
   calcium(2+) [extracellular space] + H+ [cytosol] → calcium(2+) [cytosol] + H+ [extracellular space]

16. cadmium transport out via ABC system, EC 3.6.3.3, 3.6.3.46
   ATP [cytosol] + Cadmium [cytosol] + H2O [cytosol] → ADP [cytosol] + Cadmium [extracellular space] + H+ [cytosol] + phosphate [cytosol]
   Genes: ERR1022313.contigs.RAST.CDS.951 or ERR1022313.contigs.RAST.CDS.1788 or ERR1022313.contigs.RAST.CDS.399 or ERR1022313.contigs.RAST.CDS.91 or ERR1022313.contigs.RAST.CDS.1444 or ERR1022313.contigs.RAST.CDS.1448 or ERR1022313.contigs.RAST.CDS.478 or ERR1022313.contigs.RAST.CDS.5566 or ERR1022313.contigs.RAST.CDS.3069 or ERR1022313.contigs.RAST.CDS.2251

17. L-cysteinylglycine transport via ABC system
   ATP [cytosol] + L-cysteinylglycine [extracellular space] + H2O [cytosol] → ADP [cytosol] + L-cysteinylglycine [cytosol] + H+ [cytosol] + phosphate [cytosol]
   Genes: (ERR1022313.contigs.RAST.CDS.2346 or ERR1022313.contigs.RAST.CDS.1490 or ERR1022313.contigs.RAST.CDS.1153) or ERR1022313.contigs.RAST.CDS.2347 or ERR1022313.contigs.RAST.CDS.3269 or (ERR1022313.contigs.RAST.CDS.2283 or ERR1022313.contigs.RAST.CDS.1491 or ERR1022313.contigs.RAST.CDS.2345)

18. CO2 Transporter via Diffusion
   CO2 [extracellular space] ⇌ CO2 [cytosol]

19. cobalt transport in/out via permease (no H+)
   Co2+ [cytosol] ⇌ Co2+ [extracellular space]
   Genes: ERR1022313.contigs.RAST.CDS.1656 or ERR1022313.contigs.RAST.CDS.3737 or ERR1022313.contigs.RAST.CDS.5061

20. chromate transport out via proton antiport
   chromate [cytosol] + H+ [extracellular space] ⇌ chromate [extracellular space] + H+ [cytosol]
   Genes: ERR1022313.contigs.RAST.CDS.500 or ERR1022313.contigs.RAST.CDS.973

21. M-diaminopimelic acid ABC transport
   meso-2,6-Diaminoheptanedioate [extracellular space] + ATP [cytosol] + H2O [cytosol] → meso-2,6-Diaminoheptanedioate [cytosol] + ADP [cytosol] + H+ [cytosol] + phosphate [cytosol]

22. Dextrin uptake via ABC transporter
   ATP [cytosol] + Dextrin [extracellular space] + H2O [cytosol] → ADP [cytosol] + Dextrin [cytosol] + H+ [cytosol] + phosphate [cytosol]

23. D-Lactate Transport via Proton Symport
   H+ [extracellular space] + D-lactate [extracellular space] ⇌ H+ [cytosol] + D-lactate [cytosol]

24. ethanol reversible transport via proton symport
   Ethanol [extracellular space] + H+ [extracellular space] ⇌ Ethanol [cytosol] + H+ [cytosol]

25. iron (II) transport via ABC system
   ATP [cytosol] + Fe2+ [extracellular space] + H2O [cytosol] → ADP [cytosol] + Fe2+ [cytosol] + H+ [cytosol] + phosphate [cytosol]
   Genes: ERR1022313.contigs.RAST.CDS.4362 or ERR1022313.contigs.RAST.CDS.1966 or ERR1022313.contigs.RAST.CDS.5687 or ERR1022313.contigs.RAST.CDS.4063 or ERR1022313.contigs.RAST.CDS.4825 or ERR1022313.contigs.RAST.CDS.1911

26. iron (III) transport via ABC system, EC 3.6.3.30
   ATP [cytosol] + Fe3+ [extracellular space] + H2O [cytosol] → ADP [cytosol] + Fe3+ [cytosol] + H+ [cytosol] + phosphate [cytosol]

27. Folate Transport via Proton Symport
   Folate [extracellular space] + H+ [extracellular space] ⇌ Folate [cytosol] + H+ [cytosol]

28. formate transport in via proton symport
   Formate [extracellular space] + H+ [extracellular space] ⇌ Formate [cytosol] + H+ [cytosol]
   Genes: ERR1022313.contigs.RAST.CDS.765

29. D-fructose transport via PEP:Pyr PTS
   D-Fructose [extracellular space] + Phosphoenolpyruvate [cytosol] → D-Fructose 1-phosphate [cytosol] + Pyruvate [cytosol]
   Genes: ERR1022313.contigs.RAST.CDS.80 and unknown genes and (ERR1022313.contigs.RAST.CDS.1648 or ERR1022313.contigs.RAST.CDS.2587) and unknown gene

30. Galactitol transport via PEP:Pyr PTS
   galactitol [extracellular space] + Phosphoenolpyruvate [cytosol] → Galactitol 1-phosphate [cytosol] + Pyruvate [cytosol]
   Genes: unknown genes and ERR1022313.contigs.RAST.CDS.80 and unknown gene and (ERR1022313.contigs.RAST.CDS.2587 or ERR1022313.contigs.RAST.CDS.1648)

31. D-glucosamine transport via PEP:Pyr PTS
   D-Glucosamine [extracellular space] + Phosphoenolpyruvate [cytosol] → D-Glucosamine 6-phosphate [cytosol] + Pyruvate [cytosol]
   Genes: ERR1022313.contigs.RAST.CDS.80 and (ERR1022313.contigs.RAST.CDS.1648 or ERR1022313.contigs.RAST.CDS.2587)

32. D-glucose transport via ABC system, EC 3.6.3.17
   ATP [cytosol] + D-glucose [extracellular space] + H2O [cytosol] → ADP [cytosol] + D-glucose [cytosol] + H+ [cytosol] + phosphate [cytosol]
   Genes: ((ERR1022313.contigs.RAST.CDS.4166 or ERR1022313.contigs.RAST.CDS.1871) and (ERR1022313.contigs.RAST.CDS.4164 or ERR1022313.contigs.RAST.CDS.3835) and (ERR1022313.contigs.RAST.CDS.3179 or ERR1022313.contigs.RAST.CDS.4165)) or (ERR1022313.contigs.RAST.CDS.2427 or ERR1022313.contigs.RAST.CDS.3365)

33. D-glucose transport via PEP:Pyr PTS
   D-glucose [extracellular space] + Phosphoenolpyruvate [cytosol] → D-Glucose 6-phosphate [cytosol] + Pyruvate [cytosol]
   Genes: (ERR1022313.contigs.RAST.CDS.1650 and ERR1022313.contigs.RAST.CDS.1650 and ERR1022313.contigs.RAST.CDS.1650) or (ERR1022313.contigs.RAST.CDS.1650 and ERR1022313.contigs.RAST.CDS.1650 and ERR1022313.contigs.RAST.CDS.80 and ERR1022313.contigs.RAST.CDS.1650 and (ERR1022313.contigs.RAST.CDS.2587 or ERR1022313.contigs.RAST.CDS.1648))

34. Glycyl-L-asparagine transport via ABC system
   ATP [cytosol] + Glycyl-L-asparagine [extracellular space] + H2O [cytosol] → ADP [cytosol] + Glycyl-L-asparagine [cytosol] + H+ [cytosol] + phosphate [cytosol]
   Genes: (ERR1022313.contigs.RAST.CDS.1153 or ERR1022313.contigs.RAST.CDS.2346 or ERR1022313.contigs.RAST.CDS.1490) or ERR1022313.contigs.RAST.CDS.2347 or ERR1022313.contigs.RAST.CDS.3269 or (ERR1022313.contigs.RAST.CDS.2283 or ERR1022313.contigs.RAST.CDS.2345 or ERR1022313.contigs.RAST.CDS.1491)

35. Glycyl-L-aspartate transport via ABC system
   ATP [cytosol] + Glycyl-L-aspartate [extracellular space] + H2O [cytosol] → ADP [cytosol] + Glycyl-L-aspartate [cytosol] + H+ [cytosol] + phosphate [cytosol]
   Genes: (ERR1022313.contigs.RAST.CDS.1490 or ERR1022313.contigs.RAST.CDS.2346 or ERR1022313.contigs.RAST.CDS.1153) or ERR1022313.contigs.RAST.CDS.2347 or ERR1022313.contigs.RAST.CDS.3269 or (ERR1022313.contigs.RAST.CDS.2283 or ERR1022313.contigs.RAST.CDS.1491 or ERR1022313.contigs.RAST.CDS.2345)

36. Glycine betaine transport via proton symport, reversible
   glycine betaine [extracellular space] + H+ [extracellular space] ⇌ glycine betaine [cytosol] + H+ [cytosol]
   Genes: ERR1022313.contigs.RAST.CDS.563

37. sn-Glycerol 3-phosphate transport via ABC system, EC 3.6.3.20
   ATP [cytosol] + Glycerol 3-phosphate [extracellular space] + H2O [cytosol] → ADP [cytosol] + Glycerol 3-phosphate [cytosol] + H+ [cytosol] + phosphate [cytosol]
   Genes: ERR1022313.contigs.RAST.CDS.1806 or ERR1022313.contigs.RAST.CDS.5704

38. Gly-Cys ABC transporter
   ATP [cytosol] + Gly-Cys [extracellular space] + H2O [cytosol] → ADP [cytosol] + Gly-Cys [cytosol] + H+ [cytosol] + phosphate [cytosol]
   Genes: (ERR1022313.contigs.RAST.CDS.1153 or ERR1022313.contigs.RAST.CDS.1490 or ERR1022313.contigs.RAST.CDS.2346) or ERR1022313.contigs.RAST.CDS.2347 or ERR1022313.contigs.RAST.CDS.3269 or (ERR1022313.contigs.RAST.CDS.2345 or ERR1022313.contigs.RAST.CDS.1491 or ERR1022313.contigs.RAST.CDS.2283)

39. Glycyl-L-glutamine transport via ABC system
   ATP [cytosol] + Glycyl-L-glutamine [extracellular space] + H2O [cytosol] → ADP [cytosol] + Glycyl-L-glutamine [cytosol] + H+ [cytosol] + phosphate [cytosol]
   Genes: (ERR1022313.contigs.RAST.CDS.1153 or ERR1022313.contigs.RAST.CDS.2346 or ERR1022313.contigs.RAST.CDS.1490) or ERR1022313.contigs.RAST.CDS.2347 or ERR1022313.contigs.RAST.CDS.3269 or (ERR1022313.contigs.RAST.CDS.2283 or ERR1022313.contigs.RAST.CDS.2345 or ERR1022313.contigs.RAST.CDS.1491)

40. Glycyl-L-glutamate transport via ABC system
   ATP [cytosol] + Glycyl-L-glutamate [extracellular space] + H2O [cytosol] → ADP [cytosol] + Glycyl-L-glutamate [cytosol] + H+ [cytosol] + phosphate [cytosol]
   Genes: (ERR1022313.contigs.RAST.CDS.1490 or ERR1022313.contigs.RAST.CDS.2346 or ERR1022313.contigs.RAST.CDS.1153) or ERR1022313.contigs.RAST.CDS.2347 or ERR1022313.contigs.RAST.CDS.3269 or (ERR1022313.contigs.RAST.CDS.2345 or ERR1022313.contigs.RAST.CDS.1491 or ERR1022313.contigs.RAST.CDS.2283)

41. Transport of Glycylleucine by the Apical Pept1 Amino Acid Transporters
   Glycylleucine [extracellular space] + H+ [extracellular space] → Glycylleucine [cytosol] + H+ [cytosol]
   Genes: (ERR1022313.contigs.RAST.CDS.1153 or ERR1022313.contigs.RAST.CDS.2346 or ERR1022313.contigs.RAST.CDS.1490) or ERR1022313.contigs.RAST.CDS.2347 or ERR1022313.contigs.RAST.CDS.3269 or (ERR1022313.contigs.RAST.CDS.2283 or ERR1022313.contigs.RAST.CDS.2345 or ERR1022313.contigs.RAST.CDS.1491)

42. Glycyl-L-methionine transport via ABC system
   ATP [cytosol] + Glycyl-L-methionine [extracellular space] + H2O [cytosol] → ADP [cytosol] + Glycyl-L-methionine [cytosol] + H+ [cytosol] + phosphate [cytosol]
   Genes: (ERR1022313.contigs.RAST.CDS.1153 or ERR1022313.contigs.RAST.CDS.2346 or ERR1022313.contigs.RAST.CDS.1490) or ERR1022313.contigs.RAST.CDS.2347 or ERR1022313.contigs.RAST.CDS.3269 or (ERR1022313.contigs.RAST.CDS.2345 or ERR1022313.contigs.RAST.CDS.1491 or ERR1022313.contigs.RAST.CDS.2283)

43. Glycyl-L-phenylalanine transport via ABC system
   ATP [cytosol] + Glycylphenylalanine [extracellular space] + H2O [cytosol] → ADP [cytosol] + Glycylphenylalanine [cytosol] + H+ [cytosol] + phosphate [cytosol]
   Genes: (ERR1022313.contigs.RAST.CDS.2346 or ERR1022313.contigs.RAST.CDS.1490 or ERR1022313.contigs.RAST.CDS.1153) or ERR1022313.contigs.RAST.CDS.2347 or ERR1022313.contigs.RAST.CDS.3269 or (ERR1022313.contigs.RAST.CDS.2283 or ERR1022313.contigs.RAST.CDS.2345 or ERR1022313.contigs.RAST.CDS.1491)

44. Glycyl-L-proline transport via ABC system
   ATP [cytosol] + Glycylproline [extracellular space] + H2O [cytosol] → ADP [cytosol] + Glycylproline [cytosol] + H+ [cytosol] + phosphate [cytosol]
   Genes: (ERR1022313.contigs.RAST.CDS.1153 or ERR1022313.contigs.RAST.CDS.2346 or ERR1022313.contigs.RAST.CDS.1490) or ERR1022313.contigs.RAST.CDS.2347 or ERR1022313.contigs.RAST.CDS.3269 or (ERR1022313.contigs.RAST.CDS.2283 or ERR1022313.contigs.RAST.CDS.1491 or ERR1022313.contigs.RAST.CDS.2345)

45. Glycyl-L-tyrosine transport via ABC system
   ATP [cytosol] + Glycyl-L-tyrosine [extracellular space] + H2O [cytosol] → ADP [cytosol] + Glycyl-L-tyrosine [cytosol] + H+ [cytosol] + phosphate [cytosol]
   Genes: (ERR1022313.contigs.RAST.CDS.1153 or ERR1022313.contigs.RAST.CDS.2346 or ERR1022313.contigs.RAST.CDS.1490) or ERR1022313.contigs.RAST.CDS.2347 or ERR1022313.contigs.RAST.CDS.3269 or (ERR1022313.contigs.RAST.CDS.2283 or ERR1022313.contigs.RAST.CDS.1491 or ERR1022313.contigs.RAST.CDS.2345)

46. H2O Transport via Diffusion
   H2O [extracellular space] ⇌ H2O [cytosol]

47. Heme transport via ABC system, EC 3.6.3.41
   ATP [cytosol] + H2O [cytosol] + Protoheme [extracellular space] → ADP [cytosol] + H+ [cytosol] + Protoheme [cytosol] + phosphate [cytosol]

48. Mercury (Hg+2) ABC transporter
   ATP [cytosol] + H2O [cytosol] + Hg2+ [cytosol] → ADP [cytosol] + H+ [cytosol] + Hg2+ [extracellular space] + phosphate [cytosol]
   Genes: ERR1022313.contigs.RAST.CDS.399 or ERR1022313.contigs.RAST.CDS.91 or ERR1022313.contigs.RAST.CDS.1444 or ERR1022313.contigs.RAST.CDS.1788 or ERR1022313.contigs.RAST.CDS.951 or ERR1022313.contigs.RAST.CDS.2251 or ERR1022313.contigs.RAST.CDS.478 or ERR1022313.contigs.RAST.CDS.3069 or ERR1022313.contigs.RAST.CDS.5566 or ERR1022313.contigs.RAST.CDS.1448

49. Hypoxanthine Transport
   Hypoxanthine [extracellular space] ⇌ Hypoxanthine [cytosol]
   Genes: ERR1022313.contigs.RAST.CDS.2222 or ERR1022313.contigs.RAST.CDS.2255

50. L-isoleucine transport via ABC system
   ATP [cytosol] + H2O [cytosol] + L-isoleucine [extracellular space] → ADP [cytosol] + H+ [cytosol] + L-isoleucine [cytosol] + phosphate [cytosol]
   Genes: ERR1022313.contigs.RAST.CDS.1259 or ERR1022313.contigs.RAST.CDS.1255 or ERR1022313.contigs.RAST.CDS.1257 or ERR1022313.contigs.RAST.CDS.1258 or ERR1022313.contigs.RAST.CDS.1256

51. L-isoleucine reversible transport via proton symport
   H+ [extracellular space] + L-isoleucine [extracellular space] ⇌ H+ [cytosol] + L-isoleucine [cytosol]
   Genes: ERR1022313.contigs.RAST.CDS.3656

52. Lanosterol transport
   lanosterol [extracellular space] ⇌ lanosterol [cytosol]

53. lactose transport via ABC system (import)
   ATP [cytosol] + H2O [cytosol] + Lactose [extracellular space] → ADP [cytosol] + H+ [cytosol] + Lactose [cytosol] + phosphate [cytosol]
   Genes: unknown gene and (ERR1022313.contigs.RAST.CDS.3924 or ERR1022313.contigs.RAST.CDS.5300) and ERR1022313.contigs.RAST.CDS.5299

54. L-leucine transport via ABC system
   ATP [cytosol] + H2O [cytosol] + L-leucine [extracellular space] → ADP [cytosol] + H+ [cytosol] + L-leucine [cytosol] + phosphate [cytosol]
   Genes: ERR1022313.contigs.RAST.CDS.1259 or ERR1022313.contigs.RAST.CDS.1255 or ERR1022313.contigs.RAST.CDS.1257 or ERR1022313.contigs.RAST.CDS.1258 or ERR1022313.contigs.RAST.CDS.1256

55. L-leucine reversible transport via proton symport
   H+ [extracellular space] + L-leucine [extracellular space] ⇌ H+ [cytosol] + L-leucine [cytosol]
   Genes: ERR1022313.contigs.RAST.CDS.3656

56. maltohexaose transport via ABC system
   ATP [cytosol] + H2O [cytosol] + Maltohexaose [extracellular space] → ADP [cytosol] + H+ [cytosol] + Maltohexaose [cytosol] + phosphate [cytosol]
   Genes: ERR1022313.contigs.RAST.CDS.5223 or ERR1022313.contigs.RAST.CDS.3515

57. Maltotriose transport via ABC system, EC 3.6.3
   ATP [cytosol] + H2O [cytosol] + maltotriose [extracellular space] → ADP [cytosol] + H+ [cytosol] + maltotriose [cytosol] + phosphate [cytosol]
   Genes: (ERR1022313.contigs.RAST.CDS.5223 or ERR1022313.contigs.RAST.CDS.3515) and unknown genes

58. maltose transport via ABC system, EC 3.6.3.19
   ATP [cytosol] + H2O [cytosol] + Maltose [extracellular space] → ADP [cytosol] + H+ [cytosol] + Maltose [cytosol] + phosphate [cytosol]
   Genes: ((ERR1022313.contigs.RAST.CDS.4165 or ERR1022313.contigs.RAST.CDS.3179) and (ERR1022313.contigs.RAST.CDS.3835 or ERR1022313.contigs.RAST.CDS.4164) and (ERR1022313.contigs.RAST.CDS.4166 or ERR1022313.contigs.RAST.CDS.1871)) or (ERR1022313.contigs.RAST.CDS.3365 or ERR1022313.contigs.RAST.CDS.2427) or (ERR1022313.contigs.RAST.CDS.5299 and (ERR1022313.contigs.RAST.CDS.5300 or ERR1022313.contigs.RAST.CDS.3924) and unknown gene) or ((ERR1022313.contigs.RAST.CDS.5223 or ERR1022313.contigs.RAST.CDS.3515) and unknown genes

59. maltose transport via PEP:Pyr PTS
   Maltose [extracellular space] + Phosphoenolpyruvate [cytosol] → Maltose 6-phosphate [cytosol] + Pyruvate [cytosol]
   Genes: ERR1022313.contigs.RAST.CDS.80 and unknown genes and (ERR1022313.contigs.RAST.CDS.1648 or ERR1022313.contigs.RAST.CDS.2587)

60. mannotriose transport via ABC transporter
   ATP [cytosol] + H2O [cytosol] + mannotriose (beta-1,4) [extracellular space] → ADP [cytosol] + H+ [cytosol] + mannotriose (beta-1,4) [cytosol] + phosphate [cytosol]

61. D-mannose transport via PEP:Pyr PTS
   D-Mannose [extracellular space] + Phosphoenolpyruvate [cytosol] → D-Mannose 6-phosphate [cytosol] + Pyruvate [cytosol]
   Genes: (ERR1022313.contigs.RAST.CDS.1648 or ERR1022313.contigs.RAST.CDS.2587) and unknown genes and ERR1022313.contigs.RAST.CDS.80

62. L-methionyl-L-alanine transport via ABC system
   ATP [cytosol] + H2O [cytosol] + L-methionyl-L-alanine [extracellular space] → ADP [cytosol] + H+ [cytosol] + L-methionyl-L-alanine [cytosol] + phosphate [cytosol]
   Genes: (ERR1022313.contigs.RAST.CDS.1490 or ERR1022313.contigs.RAST.CDS.2346 or ERR1022313.contigs.RAST.CDS.1153) or ERR1022313.contigs.RAST.CDS.2347 or ERR1022313.contigs.RAST.CDS.3269 or (ERR1022313.contigs.RAST.CDS.1491 or ERR1022313.contigs.RAST.CDS.2345 or ERR1022313.contigs.RAST.CDS.2283)

63. L-methionine reversible transport via proton symport
   H+ [extracellular space] + L-methionine [extracellular space] ⇌ H+ [cytosol] + L-methionine [cytosol]

64. Menaquinone secretion (menaquinone 7)
   Menaquinone 7 [extracellular space] → Menaquinone 7 [cytosol]

65. mannitol transport via PEP:Pyr PTS
   D-Mannitol [extracellular space] + Phosphoenolpyruvate [cytosol] → D-Mannitol 1-phosphate [cytosol] + Pyruvate [cytosol]
   Genes: (ERR1022313.contigs.RAST.CDS.2587 or ERR1022313.contigs.RAST.CDS.1648) and unknown genes and ERR1022313.contigs.RAST.CDS.80 and unknown gene

66. manganese transport in via proton symport
   H+ [extracellular space] + Mn2+ [extracellular space] → H+ [cytosol] + Mn2+ [cytosol]

67. Sodium Proton Antiporter (H:Na Is 1:1)
   H+ [extracellular space] + Sodium [cytosol] ⇌ H+ [cytosol] + Sodium [extracellular space]
   Genes: ERR1022313.contigs.RAST.CDS.5342 or (ERR1022313.contigs.RAST.CDS.5342 and unknown gene)

68. Transport of Ammonium ion, EC 3.2.1.18
   Ammonium [extracellular space] ⇌ Ammonium [cytosol]

69. O2 transport in via diffusion
   O2 [extracellular space] → O2 [cytosol]

70. Octadecanoate transport via proton symport
   H+ [extracellular space] + octadecanoate (n-C18:0) [extracellular space] → H+ [cytosol] + octadecanoate (n-C18:0) [cytosol]

71. Lead (Pb+2) ABC transporter
   ATP [cytosol] + H2O [cytosol] + Lead [cytosol] → ADP [cytosol] + H+ [cytosol] + Lead [extracellular space] + phosphate [cytosol]
   Genes: ERR1022313.contigs.RAST.CDS.1448 or ERR1022313.contigs.RAST.CDS.5566 or ERR1022313.contigs.RAST.CDS.3069 or ERR1022313.contigs.RAST.CDS.478 or ERR1022313.contigs.RAST.CDS.2251 or ERR1022313.contigs.RAST.CDS.951 or ERR1022313.contigs.RAST.CDS.1788 or ERR1022313.contigs.RAST.CDS.1444 or ERR1022313.contigs.RAST.CDS.91 or ERR1022313.contigs.RAST.CDS.399

72. L-phenylalanine reversible transport via proton symport
   H+ [extracellular space] + L-phenylalanine [extracellular space] ⇌ H+ [cytosol] + L-phenylalanine [cytosol]

73. phosphate transport via ABC system, EC 3.6.3.27
   ATP [cytosol] + H2O [cytosol] + phosphate [extracellular space] → ADP [cytosol] + H+ [cytosol] + 2 phosphate [cytosol]
   Genes: (ERR1022313.contigs.RAST.CDS.993 or ERR1022313.contigs.RAST.CDS.4867) and (ERR1022313.contigs.RAST.CDS.994 or ERR1022313.contigs.RAST.CDS.4868) and (ERR1022313.contigs.RAST.CDS.995 or ERR1022313.contigs.RAST.CDS.4869) and (ERR1022313.contigs.RAST.CDS.996 or ERR1022313.contigs.RAST.CDS.4870)

74. PIt7ir
   3 Sodium [extracellular space] + phosphate [extracellular space] → 3 Sodium [cytosol] + phosphate [cytosol]
   Genes: ERR1022313.contigs.RAST.CDS.5250 or ERR1022313.contigs.RAST.CDS.4553 or ERR1022313.contigs.RAST.CDS.1442 or ERR1022313.contigs.RAST.CDS.998

75. Pantothenate sodium symporter
   Sodium [extracellular space] + (R)-Pantothenate [extracellular space] → Sodium [cytosol] + (R)-Pantothenate [cytosol]

76. proline transporter
   Sodium [extracellular space] + L-proline [extracellular space] ⇌ Sodium [cytosol] + L-proline [cytosol]
   Genes: (ERR1022313.contigs.RAST.CDS.4148 or ERR1022313.contigs.RAST.CDS.2630) or (ERR1022313.contigs.RAST.CDS.1681 or ERR1022313.contigs.RAST.CDS.2647)

77. Putrescine-ABC transport, EC 3.6.3.31
   ATP [cytosol] + H2O [cytosol] + Putrescine [extracellular space] → ADP [cytosol] + H+ [cytosol] + phosphate [cytosol] + Putrescine [cytosol]
   Genes: unknown genes and ERR1022313.contigs.RAST.CDS.3646 and (ERR1022313.contigs.RAST.CDS.609 or ERR1022313.contigs.RAST.CDS.3648) and unknown gene and (ERR1022313.contigs.RAST.CDS.608 or ERR1022313.contigs.RAST.CDS.3647) and (ERR1022313.contigs.RAST.CDS.3649 or ERR1022313.contigs.RAST.CDS.610)

78. riboflavin transport in via proton symport reversible
   H+ [extracellular space] + Riboflavin [extracellular space] ⇌ H+ [cytosol] + Riboflavin [cytosol]
   Genes: ERR1022313.contigs.RAST.CDS.498 or ERR1022313.contigs.RAST.CDS.4507

79. salicin transport via PEP:Pyr PTS
   Phosphoenolpyruvate [cytosol] + Salicin [extracellular space] → Pyruvate [cytosol] + Salicin 6-phosphate [cytosol]
   Genes: (ERR1022313.contigs.RAST.CDS.2587 or ERR1022313.contigs.RAST.CDS.1648) and unknown genes and ERR1022313.contigs.RAST.CDS.80

80. D sorbitol transport via PEPPyr PTS
   Phosphoenolpyruvate [cytosol] + D-glucitol [extracellular space] → Pyruvate [cytosol] + D-Sorbitol 6-phosphate [cytosol]
   Genes: unknown gene and ERR1022313.contigs.RAST.CDS.80 and unknown gene and (ERR1022313.contigs.RAST.CDS.2587 or ERR1022313.contigs.RAST.CDS.1648) and unknown gene

81. spermidine transport via ABC system, EC 3.6.3.31
   ATP [cytosol] + H2O [cytosol] + Spermidine [extracellular space] → ADP [cytosol] + H+ [cytosol] + phosphate [cytosol] + Spermidine [cytosol]
   Genes: (ERR1022313.contigs.RAST.CDS.610 or ERR1022313.contigs.RAST.CDS.3649) and (ERR1022313.contigs.RAST.CDS.3647 or ERR1022313.contigs.RAST.CDS.608) and unknown gene and (ERR1022313.contigs.RAST.CDS.3648 or ERR1022313.contigs.RAST.CDS.609) and ERR1022313.contigs.RAST.CDS.3646 and unknown genes

82. stachyose transport via ABC system (import)
   ATP [cytosol] + H2O [cytosol] + Stachyose [extracellular space] → ADP [cytosol] + H+ [cytosol] + phosphate [cytosol] + Stachyose [cytosol]

83. Succinate transport via diffusion
   Succinate [cytosol] ⇌ Succinate [extracellular space]

84. sucrose transport via PEP:Pyr PTS, EC 2.7.1.69
   Phosphoenolpyruvate [cytosol] + Sucrose [extracellular space] → Pyruvate [cytosol] + Sucrose 6-phosphate [cytosol]
   Genes: ERR1022313.contigs.RAST.CDS.4304 and (ERR1022313.contigs.RAST.CDS.2587 or ERR1022313.contigs.RAST.CDS.1648) and ERR1022313.contigs.RAST.CDS.4304 and ERR1022313.contigs.RAST.CDS.80

85. sulfate transport via ABC system, EC 3.6.3.25
   ATP [cytosol] + H2O [cytosol] + sulfate [extracellular space] → ADP [cytosol] + H+ [cytosol] + phosphate [cytosol] + sulfate [cytosol]
   Genes: unknown gene and ERR1022313.contigs.RAST.CDS.1998 and unknown genes

86. Thymidine Transport in via Proton Symport Reversible
   H+ [extracellular space] + Thymidine [extracellular space] ⇌ H+ [cytosol] + Thymidine [cytosol]

87. thiamine transport via ABC system
   ATP [cytosol] + H2O [cytosol] + Thiamin [extracellular space] → ADP [cytosol] + H+ [cytosol] + phosphate [cytosol] + Thiamin [cytosol]

88. trehalose transport via PEP:Pyr PTS, EC 2.7.1.69
   Phosphoenolpyruvate [cytosol] + Trehalose [extracellular space] → Pyruvate [cytosol] + alpha,alpha-Trehalose 6-phosphate [cytosol]
   Genes: unknown gene and ERR1022313.contigs.RAST.CDS.80 and unknown gene and (ERR1022313.contigs.RAST.CDS.2587 or ERR1022313.contigs.RAST.CDS.1648)

89. thiosulfate transport via ABC system, EC 3.6.3.25
   ATP [cytosol] + H2O [cytosol] + thiosulfate(2-) [extracellular space] → ADP [cytosol] + H+ [cytosol] + phosphate [cytosol] + thiosulfate(2-) [cytosol]
   Genes: ERR1022313.contigs.RAST.CDS.1998

90. L-tyrosine reversible transport via proton symport
   H+ [extracellular space] + L-tyrosine [extracellular space] ⇌ H+ [cytosol] + L-tyrosine [cytosol]

91. uracil transport in via proton symport reversible
   H+ [extracellular space] + uracil [extracellular space] ⇌ H+ [cytosol] + uracil [cytosol]
   Genes: ERR1022313.contigs.RAST.CDS.4238 or ERR1022313.contigs.RAST.CDS.4963

92. L-valine transport via ABC system
   ATP [cytosol] + H2O [cytosol] + L-valine [extracellular space] → ADP [cytosol] + H+ [cytosol] + phosphate [cytosol] + L-valine [cytosol]
   Genes: ERR1022313.contigs.RAST.CDS.1259 or ERR1022313.contigs.RAST.CDS.1255 or ERR1022313.contigs.RAST.CDS.1257 or ERR1022313.contigs.RAST.CDS.1258 or ERR1022313.contigs.RAST.CDS.1256

93. L-valine reversible transport via proton symport
   H+ [extracellular space] + L-valine [extracellular space] ⇌ H+ [cytosol] + L-valine [cytosol]
   Genes: ERR1022313.contigs.RAST.CDS.3656

94. D-Xylose Reversible Transport
   aldehydo-D-xylose [extracellular space] ⇌ aldehydo-D-xylose [cytosol]
   Genes: ERR1022313.contigs.RAST.CDS.141

95. Major Facilitator (Mfs) Tcdb:2.A.18.6.3
   L-glutamate [extracellular space] + Sodium [extracellular space] → L-glutamate [cytosol] + Sodium [cytosol]
   Genes: ERR1022313.contigs.RAST.CDS.1567

96. Major Facilitator(MFS) TCDB:2.A.1.14.6
   Chloride [extracellular space] ⇌ Chloride [cytosol]
   Genes: ERR1022313.contigs.RAST.CDS.1089

97. Copper transport via ABC system, EC 3.6.3.4
   ATP [cytosol] + Cu2+ [extracellular space] + H2O [cytosol] → ADP [cytosol] + Cu2+ [cytosol] + H+ [cytosol] + phosphate [cytosol]
   Genes: ERR1022313.contigs.RAST.CDS.1448 or ERR1022313.contigs.RAST.CDS.3947 or ERR1022313.contigs.RAST.CDS.1265 or ERR1022313.contigs.RAST.CDS.2251 or ERR1022313.contigs.RAST.CDS.3069 or ERR1022313.contigs.RAST.CDS.5566 or ERR1022313.contigs.RAST.CDS.478 or ERR1022313.contigs.RAST.CDS.951 or ERR1022313.contigs.RAST.CDS.91 or ERR1022313.contigs.RAST.CDS.1444 or ERR1022313.contigs.RAST.CDS.399 or ERR1022313.contigs.RAST.CDS.1788

98. Copper export via ATPase, EC 3.6.3, 3.6.3.4
   ATP [cytosol] + Cu2+ [cytosol] + H2O [cytosol] → ADP [cytosol] + Cu2+ [extracellular space] + H+ [cytosol] + phosphate [cytosol]
   Genes: ERR1022313.contigs.RAST.CDS.951 or ERR1022313.contigs.RAST.CDS.1788 or ERR1022313.contigs.RAST.CDS.399 or ERR1022313.contigs.RAST.CDS.1444 or ERR1022313.contigs.RAST.CDS.91 or ERR1022313.contigs.RAST.CDS.3947 or ERR1022313.contigs.RAST.CDS.1448 or ERR1022313.contigs.RAST.CDS.478 or ERR1022313.contigs.RAST.CDS.5566 or ERR1022313.contigs.RAST.CDS.3069 or ERR1022313.contigs.RAST.CDS.2251 or ERR1022313.contigs.RAST.CDS.1265

99. H+/K+ Gastric/Non-Gastric P-ATPase And ABC ATPase, EC 3.6.3.10, 3.6.3.12
   ATP [cytosol] + H2O [cytosol] + potassium [extracellular space] → ADP [cytosol] + H+ [extracellular space] + potassium [cytosol] + phosphate [cytosol]
   Genes: ERR1022313.contigs.RAST.CDS.5337 or ERR1022313.contigs.RAST.CDS.5338 or ERR1022313.contigs.RAST.CDS.5336

100. potassium transport via uniport reversible (facilitated diffusion)
   potassium [extracellular space] ⇌ potassium [cytosol]

101. potassium proton antiporter irreversible
   H+ [extracellular space] + potassium [cytosol] → H+ [cytosol] + potassium [extracellular space]
   Genes: (ERR1022313.contigs.RAST.CDS.2938 or ERR1022313.contigs.RAST.CDS.4250) or ERR1022313.contigs.RAST.CDS.4368 or (ERR1022313.contigs.RAST.CDS.2939 or ERR1022313.contigs.RAST.CDS.4249 or ERR1022313.contigs.RAST.CDS.4367)

102. Zinc transport out via antiport
   H+ [extracellular space] + potassium [extracellular space] + Zinc [cytosol] ⇌ H+ [cytosol] + potassium [cytosol] + Zinc [extracellular space]

103. magnesium transport via ABC system, EC 3.6.3.2
   ATP [cytosol] + H2O [cytosol] + magnesium [extracellular space] → ADP [cytosol] + H+ [cytosol] + magnesium [cytosol] + phosphate [cytosol]

104. magnesium transport in/out via permease (no H+)
   magnesium [cytosol] ⇌ magnesium [extracellular space]
   Genes: ERR1022313.contigs.RAST.CDS.1656 or ERR1022313.contigs.RAST.CDS.3737 or ERR1022313.contigs.RAST.CDS.5061